Pathway: Starch and sucrose metabolism - Alteromonas macleodii Black Sea 11
KEGG pathway amk00500
Organism: Alteromonas macleodii Black Sea 11 (Prokaryotes > Bacteria > other Gammaproteobacteria > Alteromonas)
Projected from a reference pathway through KEGG orthologs, so not all of it need apply to this organism.
Class: Metabolism > Carbohydrate metabolism

[Glycogen biosynthesis, glucose-1P => glycogen/starch (module M00854, complete in this genome)]
(1) D-Glucose 1-phosphate => UDP-glucose. UTP + D-Glucose 1-phosphate <=> Diphosphate + UDP-glucose (R00289, EC 2.7.7.9). Catalysed by UTP--glucose-1-phosphate uridylyltransferase: AMBLS11_04445.
(2) UDP-glucose => Amylose. Reaction R00292. No gene is listed for this step.
(3) From the substrate of step 1: D-Glucose 1-phosphate => ADP-glucose. ATP + D-Glucose 1-phosphate <=> Diphosphate + ADP-glucose (R00948, EC 2.7.7.27). Catalysed by glucose-1-phosphate adenylyltransferase: AMBLS11_04505, glgC (AMBLS11_07615).
(4) ADP-glucose => Amylose. ADP-glucose + Amylose <=> ADP + Amylose (R02421, EC 2.4.1.21). Catalysed by starch synthase: glgA (AMBLS11_01075).
(5) Amylose <=> Starch (R02110, EC 2.4.1.18). Catalysed by 1,4-alpha-glucan branching enzyme: AMBLS11_10995.

[Glycogen degradation, glycogen => glucose-6P (module M00855, complete in this genome)]
(1) Starch => D-Glucose 1-phosphate. Starch + Orthophosphate <=> Amylose + D-Glucose 1-phosphate (R02111, EC 2.4.1.1). Catalysed by glycogen phosphorylase: AMBLS11_07000; 4-alpha-glucanotransferase: malQ (AMBLS11_11000); pullulanase: AMBLS11_08945.
(2) D-Glucose 1-phosphate <=> D-Glucose 6-phosphate (R08639, EC 5.4.2.2). Catalysed by phosphoglucomutase: AMBLS11_06995.

[Further reactions]
Starch => Maltodextrin. Starch + n H2O <=> (n+1) Maltodextrin (R11261, EC 3.2.1.68). Catalysed by isoamylase: AMBLS11_10990.
D-Glucose => D-Glucose 6-phosphate. ATP + D-Glucose <=> ADP + D-Glucose 6-phosphate (R00299, EC 2.7.1.2). Catalysed by glucokinase: AMBLS11_11025.
alpha,alpha-Trehalose => D-Glucose. alpha,alpha-Trehalose + H2O <=> 2 D-Glucose (R00010, EC 3.2.1.28). Catalysed by alpha,alpha-trehalase: AMBLS11_01605.
D-Glucose 6-phosphate <=> D-Fructose 6-phosphate (R00771, EC 5.3.1.9). Catalysed by glucose-6-phosphate isomerase: pgi (AMBLS11_14310).
alpha,alpha-Trehalose => alpha,alpha'-Trehalose 6-phosphate. alpha,alpha-Trehalose + Protein N(pi)-phospho-L-histidine <=> alpha,alpha'-Trehalose 6-phosphate + Protein histidine (R02780, EC 2.7.1.201). Catalysed by sugar PTS system EIIA component: AMBLS11_07055.
Cellobiose => D-Glucose. Cellobiose + H2O <=> 2 D-Glucose (R00306, EC 3.2.1.21). Catalysed by beta-glucosidase: AMBLS11_17515, AMBLS11_18495; beta-glucosidase: AMBLS11_17525, AMBLS11_18865.
Cellulose => Cellodextrin. Cellulose + H2O <=> Cellulose + Cellodextrin (R11307, EC 3.2.1.4). Catalysed by endoglucanase: AMBLS11_18505.
Cellodextrin => Cellobiose + D-Glucose. Cellodextrin + (n-2) H2O <=> (n-2) D-Glucose + Cellobiose (R02887, EC 3.2.1.21). Catalysed by beta-glucosidase: AMBLS11_17515, AMBLS11_18495; beta-glucosidase: AMBLS11_17525, AMBLS11_18865.
Cellodextrin <=> Cellobiose (R11308, EC 3.2.1.4). Catalysed by endoglucanase: AMBLS11_18505.
Starch <=> Dextrin + Maltose (R02112, EC 3.2.1.1). Catalysed by alpha-amylase: AMBLS11_10595.
Maltose => D-Glucose. Maltose + H2O <=> 2 D-Glucose (R00028, EC 3.2.1.20). Catalysed by alpha-glucosidase: AMBLS11_13320.
Maltose => Maltose 6'-phosphate. Protein N(pi)-phospho-L-histidine + Maltose <=> Protein histidine + Maltose 6'-phosphate (R04111, EC 2.7.1.208). Catalysed by sugar PTS system EIIA component: AMBLS11_07055.
Maltose => D-Glucose + Amylose. Amylose + n D-Glucose <=> n Maltose (R05196, EC 2.4.1.25). Catalysed by 4-alpha-glucanotransferase: malQ.
Maltodextrin => Maltose. Maltodextrin + H2O <=> Maltose (R11262, EC 3.2.1.1). Catalysed by alpha-amylase: AMBLS11_10595.
Sucrose => D-Glucose + D-Fructose. Sucrose + H2O <=> D-Fructose + D-Glucose (R00801, EC 3.2.1.20). Catalysed by alpha-glucosidase: AMBLS11_13320.
D-Fructose => D-Fructose 6-phosphate. ATP + D-Fructose <=> ADP + D-Fructose 6-phosphate (R00760, EC 2.7.1.4). Catalysed by fructokinase: AMBLS11_17200.
Sucrose <=> D-Fructose + D-Glucose 1-phosphate. Sucrose + Orthophosphate <=> D-Fructose + D-Glucose 1-phosphate (R00803, EC 2.4.1.7). Catalysed by sucrose phosphorylase: AMBLS11_10070, AMBLS11_11400.
Sucrose => D-Fructose + Amylose. Sucrose + Amylose <=> D-Fructose + Amylose (R01823, EC 2.4.1.4). Catalysed by amylosucrase: AMBLS11_17130.
UDP-glucose => Cellulose. UDP-glucose + Cellulose <=> UDP + Cellulose (R02889, EC 2.4.1.12). Catalysed by cellulose synthase (UDP-forming): AMBLS11_15750.
beta-D-Glucoside => D-Glucose. beta-D-Glucoside + H2O <=> D-Glucose + ROH (R03527, EC 3.2.1.21). Catalysed by beta-glucosidase: AMBLS11_17515, AMBLS11_18495; beta-glucosidase: AMBLS11_17525, AMBLS11_18865.

[Modules complete in this genome]
Glycogen degradation, glycogen => glucose-6P (M00855)
Glycogen biosynthesis, glucose-1P => glycogen/starch (M00854)
